One subsystem of iJDZ836_nc12v7 (ModelSEED/ModelSEEDDatabase), a genome-scale metabolic model of Neurospora crassa OR74A: 4 reactions and 4 genes.

1. RXN2T-541
   a cellodextrin [extracellular space] => a cellodextrin [cytosol]

2. TRANS-RXN2T-219
   cellobiose [extracellular space] => cellobiose [cytosol]
   Genes: cdt-2 or cdt-1

3. RXN2T-542
   cellobiose + H2O => 2 beta-D-glucose  (cytosol)
   Genes: gh1-1 or cdt-1

4. TRANS-RXN2T-363
   beta-D-glucose [periplasmic space (sensu Fungi)] + H+ [periplasmic space (sensu Fungi)] => beta-D-glucose [cytosol] + H+ [cytosol]
   Genes: hgt-1

Subsystem: PWY2T-42